One subsystem of Path2Models BMID000000140752, a genome-scale metabolic model of Streptococcus infantarius (strain CJ18): 5 reactions and 5 genes.
The model assigns no subsystems; reactions are grouped by the KEGG pathway of their KEGG reaction, so a group may be only a fragment of its pathway. Arrows are two-way because the pipeline did not curate directions.

reaction | equation | compartment | EC | gene rule | PMID
R07764 | H2O + (2E)-Octadecenoyl-[acp] ⇌ 3-Hydroxyoctadecanoyl-[acp] | intracellular | 4.2.1.134 | Sinf_0322 | -
R07763 | H(+) + 3-Oxostearoyl-[acp] + NADPH ⇌ 3-Hydroxyoctadecanoyl-[acp] + NADP(+) | intracellular | 1.1.1.100 | Sinf_0319 or Sinf_1465 | -
R07759 | H(+) + 3-oxooctadecanoyl-CoA(4-) + NADPH ⇌ 3-hydroxyoctadecanoyl-CoA(4-) + NADP(+) | intracellular | 1.1.1.-, 1.1.1.211, 1.1.1.330 | Sinf_0319 or Sinf_1465 | -
R07762 | CO(2) + 3-Oxostearoyl-[acp] + holo-[acyl-carrier protein] ⇌ carboxyacetyl-[acyl-carrier protein] + palmitoyl-[acyl-carrier protein] | intracellular | 2.3.1.179, 2.3.1.199, 2.3.1.41 | Sinf_0320 | -
R07765 | H(+) + NADH(2-) + (2E)-Octadecenoyl-[acp] ⇌ Octadecanoyl-[acyl-carrier protein] + NAD(+) | intracellular | 1.3.1.93 | Sinf_0317 | -

Genes: Sinf_0322, Sinf_0320, Sinf_0319, Sinf_1465, Sinf_0317

Subsystem: Biosynthesis of unsaturated fatty acids